One subsystem of 1262992.0 (lanl/friendlyNets), a genome-scale metabolic model of Firmicutes bacterium CAG:83: 7 reactions and 5 genes.
The model file names no subsystems; reactions are grouped by the subsystem or pathway that their identifiers have in BiGG, VMH, KEGG or MetaCyc, so a group may be only a fragment of its pathway.

reaction | equation | compartment | EC | gene rule | PMID
Pyruvate:carbon-dioxide ligase (ADP-forming) | H2CO3 + ATP + Pyruvate => ADP + Phosphate + Oxaloacetate + H+ | cytosol | 6.4.1.1 | CCX74009.1 | -
acetyl-CoA:oxaloacetate C-acetyltransferase (thioester-hydrolysing) | H2O + Acetyl-CoA + Oxaloacetate => CoA + H+ + Citrate | cytosol | 2.3.3.1, 2.3.3.16, 2.3.3.3 | CCX75174.1 | -
citrate hydro-lyase (cis-aconitate-forming) | Citrate <=> H2O + cis-Aconitate | cytosol | 4.2.1.3, 4.2.1.4 | CCX75175.1 | -
isocitrate hydro-lyase (cis-aconitate-forming) | Isocitrate <=> cis-Aconitate + H2O | cytosol | 4.2.1.3 | CCX75175.1 | -
(S)-malate hydro-lyase (fumarate-forming) | L-Malate <=> H2O + Fumarate | cytosol | 4.2.1.2 | CCX72691.1 | -
Isocitrate:NADP+ oxidoreductase (decarboxylating) | Isocitrate + NADP <=> NADPH + H+ + Oxalosuccinate | cytosol | 1.1.1.42 | CCX75176.1 | -
oxalosuccinate carboxy-lyase (2-oxoglutarate-forming) | Oxalosuccinate + H+ => 2-Oxoglutarate + CO2 | cytosol | 1.1.1.42, 4.1.1.- | CCX75176.1 | -

Subsystem: Citrate cycle (TCA cycle)